One subsystem of ModelinRefCondition_uaagmda_c (bgoli/cbmpy-dev), a genome-scale metabolic model of an organism or community that the file does not name: 11 reactions.
The model file names no subsystems; reactions are grouped by the subsystem or pathway that their identifiers have in BiGG, VMH, KEGG or MetaCyc, so a group may be only a fragment of its pathway.

reaction | equation | compartment | EC | gene rule | PMID
Mehler reaction | H+ + 0.5 O2 + NADPH => H2O + NADP+ | cytosol | 1.6.3.2 | - | -
photosystem I (ferrocytochrome) | 2 Ferrocytochrome c6 [thylakoid lumen] + 2 Oxidized ferredoxin [cytosol] + 2 Photon [cytosol] => 2 Ferricytochrome c6 [thylakoid lumen] + 2 Reduced ferredoxin [cytosol] | several | - | - | -
ferredoxin---NADP+ reductase | H+ + NADP+ + 2 Reduced ferredoxin <=> NADPH + 2 Oxidized ferredoxin | cytosol | 1.18.1.2 | - | -
photosystem I (plastocyanin) | 2 Plastocyanin(Cu+) [thylakoid lumen] + 2 Oxidized ferredoxin [cytosol] + 2 Photon [cytosol] => 2 Plastocyanin(Cu2+) [thylakoid lumen] + 2 Reduced ferredoxin [cytosol] | several | - | - | -
Cyclic Electron Flow | 2 H+ [cytosol] + Plastoquinone [thylakoid lumen] + 2 Reduced ferredoxin [cytosol] => Plastoquinol [thylakoid lumen] + 2 Oxidized ferredoxin [cytosol] | several | - | - | -
cytochrome oxidase bd (plastocianine-8_ 2 protons) (lumen) | Plastoquinol + 0.5 O2 => Plastoquinone + H2O | thylakoid lumen | - | - | -
photosystem II | 2 H+ [cytosol] + Plastoquinone [thylakoid lumen] + H2O [thylakoid lumen] + 2 Photon [cytosol] => 2 H+ [thylakoid lumen] + Plastoquinol [thylakoid lumen] + 0.5 O2 [thylakoid lumen] | several | - | - | -
cytochrome b6/f complex | 2 H+ [cytosol] + Plastoquinol [thylakoid lumen] + 2 Plastocyanin(Cu2+) [thylakoid lumen] => 4 H+ [thylakoid lumen] + Plastoquinone [thylakoid lumen] + 2 Plastocyanin(Cu+) [thylakoid lumen] | several | - | - | -
cytochrome c oxidase, synechocystis (2 protons) | 4 H+ [cytosol] + 2 Plastocyanin(Cu+) [thylakoid lumen] + 0.5 O2 [thylakoid lumen] => 2 H+ [thylakoid lumen] + 2 Plastocyanin(Cu2+) [thylakoid lumen] + H2O [thylakoid lumen] | several | - | - | -
cytochrome b6/f complex | 2 H+ [cytosol] + 2 Ferricytochrome c6 [thylakoid lumen] + Plastoquinol [thylakoid lumen] => 4 H+ [thylakoid lumen] + 2 Ferrocytochrome c6 [thylakoid lumen] + Plastoquinone [thylakoid lumen] | several | - | - | -
cytochrome c oxidase, synechocystis (2 protons) | 4 H+ [cytosol] + 2 Ferrocytochrome c6 [thylakoid lumen] + 0.5 O2 [thylakoid lumen] => 2 H+ [thylakoid lumen] + 2 Ferricytochrome c6 [thylakoid lumen] + H2O [thylakoid lumen] | several | - | - | -

Subsystem: Photosynthesis